AGORA2 Helicobacter pylori Hp H 43: Aminosugar metabolism
Organism: Helicobacter pylori Hp H 43
8 reactions and 11 genes.
Reactions are grouped by the subsystem they have in other AGORA2 strains.

reaction | equation | compartment | EC | gene rule | PMID
ACGAMPM: Phosphoacetylglucosamine Mutase | N-acetyl-D-glucosamine 6-phosphate(2-) ⇌ N-Acetyl-D-glucosamine 1-phosphate | cytoplasm | 5.4.2.3 | WP_001172267.1 or AYS17_RS01830 | -
UAGDP: UDP-N-Acetylglucosamine Diphosphorylase | N-Acetyl-D-glucosamine 1-phosphate + H+ + UTP → Diphosphate + UDP-N-acetyl-alpha-D-glucosamine(2-) | cytoplasm | 2.7.7.23 | 992048.3.699_5_4.peg | -
UAG4E: UDP-N-Acetylglucosamine 4-Epimerase | UDP-N-acetyl-alpha-D-glucosamine(2-) ⇌ UDP-N-acetyl-D-galactosamine(2-) | cytoplasm | 5.1.3.7 | WP_001186070.1 or AYS17_RS02065 | -
UAGAAT: UDP-N-acetylglucosamine acyltransferase | (R)-3-Hydroxytetradecanoyl-[acyl-carrier protein] + UDP-N-acetyl-alpha-D-glucosamine(2-) ⇌ acyl carrier protein + UDP-3-O-(3-hydroxytetradecanoyl)-N-acetylglucosamine | cytoplasm | 2.3.1.129 | WP_000034160.1 or AYS17_RS06490 | -
UAGCVT_r: UDP-N-acetylglucosamine 1-carboxyvinyltransferase (EC 2.5.1.7) | Phosphoenolpyruvate + UDP-N-acetyl-alpha-D-glucosamine(2-) ⇌ phosphate + UDP-N-acetyl-3-O-(1-carboxyvinyl)-D-glucosamine | cytoplasm | 2.5.1.7 | AYS17_RS03305 or WP_000346511.1 | -
CMPSAS: CMP Sialic Acid Synthase | N-acetylneuraminate + CTP → CMP-N-acetyl-beta-neuraminate(2-) + Diphosphate | cytoplasm | 2.7.7.43 | AYS17_RS05440 | -
G4E: UDPglucosamine 4-epimerase | UDP-glucosamine ⇌ UDP-galactosamine | cytoplasm | - | WP_001186070.1 or AYS17_RS02065 | -
GF6PTA: Glutamine-Fructose-6-Phosphate Transaminase | D-Fructose 6-phosphate + L-glutamine → D-Glucosamine 6-phosphate + L-glutamate | cytoplasm | 2.6.1.16 | 992048.3.1482.peg | -